One subsystem of Generic genome-scale metabolic model of Homo sapiens (QuantitativeBiology/ai-hackathon-humangem), a genome-scale metabolic model of Homo sapiens: 38 reactions and 9 genes.

1. medium-chain acyl-CoA dehydrogenase (palmitoleoyl-CoA), EC 1.3.8.7, 1.3.8.8, 1.3.8.9, 1.3.3.6
   FAD + palmitoleoyl-CoA <=> FADH2 + trans,cis-hexadeca-2,9-dienoyl-CoA  (peroxisome)
   Genes: ACOX3 or ACOX1
   Evidence: PMID 1047780, 11135616, 8973539

2. enoyl-CoA hydratase (trans,cis-hexadeca-2,9-dienoyl-CoA), EC 4.2.1.17
   H2O + trans,cis-hexadeca-2,9-dienoyl-CoA => (S)-3-hydroxypalmitoleoyl-CoA  (peroxisome)
   Genes: HADHA and EHHADH and ECI1 and ECI2
   Evidence: PMID 9920399, 10407780, 9568246, 7923814

3. 3-hydroxyacyl-CoA dehydrogenase ((S)-3-hydroxypalmitoleoyl-CoA), EC 1.1.1.35, 1.1.1.211
   (S)-3-hydroxypalmitoleoyl-CoA + NAD+ => 3-oxopalmitoleoyl-CoA + H+ + NADH  (peroxisome)
   Genes: ACAA1 and EHHADH and HSD17B4
   Evidence: PMID 7923814, 8319713, 11427448, 9920399

4. acetyl-CoA C-acyltransferase (3-oxopalmitoleoyl-CoA), EC 2.3.1.16
   3-oxopalmitoleoyl-CoA + CoA => (7Z)-tetradecenoyl-CoA + acetyl-CoA  (peroxisome)
   Genes: ACAA1 and MYO5B
   Evidence: PMID 7923814, 9920399, 9568246

5. medium-chain acyl-CoA dehydrogenase ((7Z)-tetradecenoyl-CoA), EC 1.3.8.7, 1.3.8.8, 1.3.8.9, 1.3.3.6
   (7Z)-tetradecenoyl-CoA + FAD <=> FADH2 + trans,cis-myristo-2,7-dienoyl-CoA  (peroxisome)
   Genes: ACOX3 or ACOX1
   Evidence: PMID 1047780, 11135616, 8973539

6. enoyl-CoA hydratase (trans,cis-myristo-2,7-dienoyl-CoA), EC 4.2.1.17
   H2O + trans,cis-myristo-2,7-dienoyl-CoA => cis-(3S)-hydroxytetradec-7-enoyl-CoA  (peroxisome)
   Genes: HADHA and EHHADH and ECI1 and ECI2
   Evidence: PMID 9568246, 7923814, 9920399, 10407780

7. 3-hydroxyacyl-CoA dehydrogenase (cis-(3S)-hydroxytetradec-7-enoyl-CoA), EC 1.1.1.35, 1.1.1.211
   cis-(3S)-hydroxytetradec-7-enoyl-CoA + NAD+ => 3-oxomyrist-7-enoyl-CoA + H+ + NADH  (peroxisome)
   Genes: ACAA1 and EHHADH and HSD17B4
   Evidence: PMID 8319713, 11427448, 9920399, 7923814

8. acetyl-CoA C-acyltransferase (3-oxomyrist-7-enoyl-CoA), EC 2.3.1.16
   3-oxomyrist-7-enoyl-CoA + CoA => (5Z)-dodecenoyl-CoA + acetyl-CoA  (peroxisome)
   Genes: ACAA1 and MYO5B
   Evidence: PMID 9920399, 9568246, 7923814

9. Delta(3)-Delta(2)-enoyl-CoA isomerase ((2E)-dodecenoyl-CoA), EC 5.3.3.8
   (2E)-dodecenoyl-CoA <=> (5Z)-dodecenoyl-CoA  (peroxisome)
   Genes: HADHA and EHHADH and ECI1 and ECI2

10. acyl-CoA oxidase (hexacosenoyl-CoA), EC 1.3.3.6
   FAD + hexacosenoyl-CoA => FADH2 + trans,cis-2,17-hexacosadienoyl-CoA  (peroxisome)
   Genes: ACOX3 or ACOX1

11. enoyl-CoA hydratase (trans,cis-2,17-hexacosadienoyl-CoA), EC 4.2.1.17
   H2O + trans,cis-2,17-hexacosadienoyl-CoA => 3(S)-hydroxy-hexacosenoyl-CoA  (peroxisome)
   Genes: HADHA and EHHADH and ECI1 and ECI2

12. 3-hydroxyacyl-CoA dehydrogenase (3(S)-hydroxy-hexacosenoyl-CoA), EC 1.1.1.35, 1.1.1.211
   3(S)-hydroxy-hexacosenoyl-CoA + NAD+ => 3-oxo-hexacosenoyl-CoA + H+ + NADH  (peroxisome)
   Genes: ACAA1 and EHHADH and HSD17B4

13. acetyl-CoA C-acyltransferase (3-oxo-hexacosenoyl-CoA), EC 2.3.1.16
   3-oxo-hexacosenoyl-CoA + CoA => (15Z)-tetracosenoyl-CoA + acetyl-CoA  (peroxisome)
   Genes: ACAA1 and MYO5B

14. acyl-CoA oxidase ((15Z)-tetracosenoyl-CoA), EC 1.3.3.6
   (15Z)-tetracosenoyl-CoA + FAD => FADH2 + trans,cis-2,15-tetracosadienoyl-CoA  (peroxisome)
   Genes: ACOX3 or ACOX1

15. enoyl-CoA hydratase (trans,cis-2,15-tetracosadienoyl-CoA), EC 4.2.1.17
   H2O + trans,cis-2,15-tetracosadienoyl-CoA => 3(S)-hydroxy-cis-15-tetracosaenoyl-CoA  (peroxisome)
   Genes: HADHA and EHHADH and ECI1 and ECI2

16. 3-hydroxyacyl-CoA dehydrogenase (3(S)-hydroxy-cis-15-tetracosaenoyl-CoA), EC 1.1.1.35, 1.1.1.211
   3(S)-hydroxy-cis-15-tetracosaenoyl-CoA + NAD+ => 3-oxo-cis-15-tetracosaenoyl-CoA + H+ + NADH  (peroxisome)
   Genes: ACAA1 and EHHADH and HSD17B4

17. acetyl-CoA C-acyltransferase (3-oxo-cis-15-tetracosaenoyl-CoA), EC 2.3.1.16
   3-oxo-cis-15-tetracosaenoyl-CoA + CoA => (13Z)-docosenoyl-CoA + acetyl-CoA  (peroxisome)
   Genes: ACAA1 and MYO5B

18. acyl-CoA oxidase ((13Z)-docosenoyl-CoA), EC 1.3.3.6
   (13Z)-docosenoyl-CoA + FAD => FADH2 + trans,cis-2,13-docosadienoyl-CoA  (peroxisome)
   Genes: ACOX3 or ACOX1

19. enoyl-CoA hydratase (trans,cis-2,13-docosadienoyl-CoA), EC 4.2.1.17
   H2O + trans,cis-2,13-docosadienoyl-CoA => 3(S)-hydroxy-13-cis-docosenoyl-CoA  (peroxisome)
   Genes: HADHA and EHHADH and ECI1 and ECI2

20. 3-hydroxyacyl-CoA dehydrogenase (3(S)-hydroxy-13-cis-docosenoyl-CoA), EC 1.1.1.35, 1.1.1.211
   3(S)-hydroxy-13-cis-docosenoyl-CoA + NAD+ => 3-oxo-13cis-docosenoyl-CoA + H+ + NADH  (peroxisome)
   Genes: ACAA1 and EHHADH and HSD17B4

21. acetyl-CoA C-acyltransferase (3-oxo-13cis-docosenoyl-CoA), EC 2.3.1.16
   3-oxo-13cis-docosenoyl-CoA + CoA => (11Z)-eicosenoyl-CoA + acetyl-CoA  (peroxisome)
   Genes: ACAA1 and MYO5B

22. acyl-CoA oxidase ((11Z)-eicosenoyl-CoA), EC 1.3.3.6
   (11Z)-eicosenoyl-CoA + FAD => FADH2 + trans,cis-2,11-eicosadienoyl-CoA  (peroxisome)
   Genes: ACOX3 or ACOX1

23. enoyl-CoA hydratase (trans,cis-2,11-eicosadienoyl-CoA), EC 4.2.1.17
   H2O + trans,cis-2,11-eicosadienoyl-CoA => 3(S)-hydroxy-11-cis-eicosenoyl-CoA  (peroxisome)
   Genes: HADHA and EHHADH and ECI1 and ECI2

24. 3-hydroxyacyl-CoA dehydrogenase (3(S)-hydroxy-11-cis-eicosenoyl-CoA), EC 1.1.1.35, 1.1.1.211
   3(S)-hydroxy-11-cis-eicosenoyl-CoA + NAD+ => 3-oxo-11-cis-eicosenoyl-CoA + H+ + NADH  (peroxisome)
   Genes: ACAA1 and EHHADH and HSD17B4

25. acetyl-CoA C-acyltransferase (3-oxo-11-cis-eicosenoyl-CoA), EC 2.3.1.16
   3-oxo-11-cis-eicosenoyl-CoA + CoA => acetyl-CoA + oleoyl-CoA  (peroxisome)
   Genes: ACAA1 and MYO5B

26. acyl-CoA oxidase (oleoyl-CoA), EC 1.3.3.6
   FAD + oleoyl-CoA => FADH2 + trans,cis-octadeca-2,9-dienoyl-CoA  (peroxisome)
   Genes: ACOX3 or ACOX1

27. enoyl-CoA hydratase (trans,cis-octadeca-2,9-dienoyl-CoA), EC 4.2.1.17
   H2O + trans,cis-octadeca-2,9-dienoyl-CoA => (S)-3-hydroxyoleyleoyl-CoA  (peroxisome)
   Genes: HADHA and EHHADH and ECI1 and ECI2

28. 3-hydroxyacyl-CoA dehydrogenase ((S)-3-hydroxyoleyleoyl-CoA), EC 1.1.1.35, 1.1.1.211
   (S)-3-hydroxyoleyleoyl-CoA + NAD+ => 3-oxooleoyl-CoA + H+ + NADH  (peroxisome)
   Genes: ACAA1 and EHHADH and HSD17B4

29. acetyl-CoA C-acyltransferase (3-oxooleoyl-CoA), EC 2.3.1.16
   3-oxooleoyl-CoA + CoA => 7-hexadecenoyl-CoA + acetyl-CoA  (peroxisome)
   Genes: ACAA1 and MYO5B

30. acyl-CoA oxidase (7-hexadecenoyl-CoA), EC 1.3.3.6
   7-hexadecenoyl-CoA + FAD => FADH2 + trans,cis-hexadeca-2,7-dienoyl-CoA  (peroxisome)
   Genes: ACOX3 or ACOX1
   Evidence: PMID 1047780, 8973539, 11135616

31. enoyl-CoA hydratase (trans,cis-hexadeca-2,7-dienoyl-CoA), EC 4.2.1.17
   H2O + trans,cis-hexadeca-2,7-dienoyl-CoA => (S)-3-hydroxy-7-hexadecenoyl-CoA  (peroxisome)
   Genes: HADHA and EHHADH and ECI1 and ECI2
   Evidence: PMID 9920399, 10407780, 9568246, 7923814

32. 3-hydroxyacyl-CoA dehydrogenase ((S)-3-hydroxy-7-hexadecenoyl-CoA), EC 1.1.1.35, 1.1.1.211
   (S)-3-hydroxy-7-hexadecenoyl-CoA + NAD+ => 3-oxo-7-hexadecenoyl-CoA + H+ + NADH  (peroxisome)
   Genes: ACAA1 and EHHADH and HSD17B4
   Evidence: PMID 7923814, 8319713, 11427448, 9920399

33. acetyl-CoA C-acyltransferase (3-oxo-7-hexadecenoyl-CoA), EC 2.3.1.16
   3-oxo-7-hexadecenoyl-CoA + CoA => 5-tetradecenoyl-CoA + acetyl-CoA  (peroxisome)
   Genes: ACAA1 and MYO5B
   Evidence: PMID 7923814, 9920399, 9568246

34. acyl-CoA oxidase (5-tetradecenoyl-CoA), EC 1.3.3.6
   5-tetradecenoyl-CoA + FAD => FADH2 + trans,cis-myristo-2,5-dienoyl-CoA  (peroxisome)
   Genes: ACOX3 or ACOX1
   Evidence: PMID 1047780, 8973539, 11135616

35. enoyl-CoA hydratase (trans,cis-myristo-2,5-dienoyl-CoA), EC 4.2.1.17
   H2O + trans,cis-myristo-2,5-dienoyl-CoA => cis-(3S)-hydroxytetradec-5-enoyl-CoA  (peroxisome)
   Genes: HADHA and EHHADH and ECI1 and ECI2
   Evidence: PMID 9568246, 7923814, 9920399, 10407780

36. 3-hydroxyacyl-CoA dehydrogenase (cis-(3S)-hydroxytetradec-5-enoyl-CoA), EC 1.1.1.35, 1.1.1.211
   cis-(3S)-hydroxytetradec-5-enoyl-CoA + NAD+ => 3-oxomyrist-5-enoyl-CoA + H+ + NADH  (peroxisome)
   Genes: ACAA1 and EHHADH and HSD17B4
   Evidence: PMID 8319713, 11427448, 9920399, 7923814

37. acetyl-CoA C-acyltransferase (3-oxomyrist-5-enoyl-CoA), EC 2.3.1.16
   3-oxomyrist-5-enoyl-CoA + CoA => (3Z)-dodecenoyl-CoA + acetyl-CoA  (peroxisome)
   Genes: ACAA1 and MYO5B
   Evidence: PMID 9920399, 9568246, 7923814

38. 3-cis-Dodecenoyl-CoA delta3-cis-delta2-trans-isomerase, EC 5.3.3.8
   (2E)-dodecenoyl-CoA <=> (3Z)-dodecenoyl-CoA  (peroxisome)
   Genes: HADHA and EHHADH and ECI1 and ECI2
   Evidence: PMID 8486162

Subsystem: Beta oxidation of unsaturated fatty acids (n-9) (peroxisomal)